A KEGG organism pathway
Organism: Paenibacillus polymyxa E681 (Prokaryotes > Bacteria > Bacilli > Paenibacillus)
The steps and any description are KEGG's general ones. This genome's genes are matched to them by orthology.

## Reactions
L-Alanine <=> D-Alanine (R00401, EC 5.1.1.1). Catalysed by alanine racemase: PPE_01219.
D-Alanine => D-Alanyl-D-alanine. ATP + 2 D-Alanine <=> ADP + Orthophosphate + D-Alanyl-D-alanine (R01150, EC 6.3.2.4). Catalysed by D-alanine-D-alanine ligase: PPE_00716, PPE_02001.
D-Glutamine => D-Glutamate. D-Glutamine + H2O <=> D-Glutamate + Ammonia (R01579, EC 3.5.1.2). Catalysed by glutaminase: PPE_02442; phosphoribosylformylglycinamidine synthase subunit PurQ / glutaminase: PPE_00765.
D-Glutamate => UDP-N-acetylmuramoyl-L-alanyl-D-glutamate. ATP + UDP-N-acetylmuramoyl-L-alanine + D-Glutamate <=> ADP + Orthophosphate + UDP-N-acetylmuramoyl-L-alanyl-D-glutamate (R02783, EC 6.3.2.9). Catalysed by UDP-N-acetylmuramoylalanine--D-glutamate ligase: murD (PPE_03129).
L-Glutamate <=> D-Glutamate (R00260, EC 5.1.1.3). Catalysed by glutamate racemase: PPE_01673, PPE_02037.
LL-2,6-Diaminoheptanedioate <=> meso-2,6-Diaminoheptanedioate (R02735, EC 5.1.1.7). Catalysed by diaminopimelate epimerase: PPE_02928.
meso-2,6-Diaminoheptanedioate => L-Lysine. meso-2,6-Diaminoheptanedioate <=> L-Lysine + CO2 (R00451, EC 4.1.1.20). Catalysed by diaminopimelate decarboxylase: PPE_02801, PPE_03772.

Name of this pathway: D-Amino acid metabolism - Paenibacillus polymyxa E681
KEGG pathway ppy00470
Class: Metabolism > Metabolism of other amino acids
